Pathway: Metabolic pathways - Azotobacter vinelandii DJ (part 7 of 9)
KEGG pathway avn01100
Organism: Azotobacter vinelandii DJ (Prokaryotes > Bacteria > other Gammaproteobacteria > Azotobacter)
The steps and any description are KEGG's general ones. This genome's genes are matched to them by orthology.

[Further reactions]
  5'-S-Methyl-5'-thioinosine <=> S-Methyl-5-thio-D-ribose 1-phosphate. 5'-S-Methyl-5'-thioinosine + Orthophosphate <=> Hypoxanthine + S-Methyl-5-thio-D-ribose 1-phosphate (R09668, EC 2.4.2.44). Catalysed by 5'-methylthioinosine phosphorylase: Avin_14550.
  Succinate semialdehyde <=> 2,4-Dihydroxyhept-2-enedioate. Succinate semialdehyde + Pyruvate <=> 2,4-Dihydroxyhept-2-enedioate (R01647, EC 4.1.2.52). Catalysed by 4-hydroxy-2-oxoheptanedioate aldolase: hpaI (Avin_09230), Avin_09360, hpaI2 (Avin_46590).
  2-Hydroxy-2,4-pentadienoate <=> 2-Hydroxy-6-oxonona-2,4-diene-1,9-dioate. 2-Hydroxy-2,4-pentadienoate + Succinate <=> 2-Hydroxy-6-oxonona-2,4-diene-1,9-dioate + H2O (R02603, EC 3.7.1.14). Catalysed by 2-hydroxy-6-oxonona-2,4-dienedioate hydrolase: mphC.
  2-Hydroxy-6-oxoocta-2,4,7-trienoate <=> 3-Vinylcatechol. 3-Vinylcatechol + Oxygen <=> 2-Hydroxy-6-oxoocta-2,4,7-trienoate (R05404, EC 1.13.11.2). Catalysed by catechol 2,3-dioxygenase: xylE, dmpB, lapB.
  2-Hydroxy-2,4-pentadienoate <=> 2-Hydroxy-6-oxo-octa-2,4-dienoate. 2-Hydroxy-6-oxo-octa-2,4-dienoate + H2O <=> 2-Hydroxy-2,4-pentadienoate + Propanoate (R05366, EC 3.7.1.-). Catalysed by 2-hydroxy-6-oxo-octa-2,4-dienoate hydrolase: Avin_42230.
  cis-1,2-Dihydro-3-ethylcatechol <=> Ethylbenzene. Ethylbenzene + Oxygen + NADH + H+ <=> cis-1,2-Dihydro-3-ethylcatechol + NAD+ (R05440, EC 1.14.12.-). Catalysed by ethylbenzene dioxygenase subunit alpha: Avin_42190; ethylbenzene dioxygenase subunit beta: Avin_42180; ethylbenzene dioxygenase ferredoxin component: Avin_42200.
  2-Methylprop-2-enoyl-CoA <=> (S)-3-Hydroxyisobutyryl-CoA. 2-Methylprop-2-enoyl-CoA + H2O <=> (S)-3-Hydroxyisobutyryl-CoA (R04224, EC 4.2.1.17). Catalysed by enoyl-CoA hydratase: Avin_10710; 3-hydroxyacyl-CoA dehydrogenase / enoyl-CoA hydratase / 3-hydroxybutyryl-CoA epimerase / enoyl-CoA isomerase: fadB1, fadB2.
  (S)-3-Hydroxyisobutyrate <=> (S)-Methylmalonate semialdehyde. (S)-3-Hydroxyisobutyrate + NAD+ <=> (S)-Methylmalonate semialdehyde + NADH + H+ (R05066, EC 1.1.1.31). Catalysed by 3-hydroxyisobutyrate dehydrogenase: Avin_10700.
  (S)-Methylmalonate semialdehyde <=> Propanoyl-CoA. (S)-Methylmalonate semialdehyde + CoA + NAD+ <=> Propanoyl-CoA + CO2 + NADH + H+ (R00935, EC 1.2.1.27). Catalysed by malonate-semialdehyde dehydrogenase (acetylating) / methylmalonate-semialdehyde dehydrogenase: Avin_10720, mmsA, iolA.
  (S)-Methylmalonate semialdehyde <=> L-3-Aminoisobutanoate. L-Alanine + (S)-Methylmalonate semialdehyde <=> Pyruvate + L-3-Aminoisobutanoate (R04187, EC 2.6.1.18). Catalysed by beta-alanine--pyruvate transaminase: Avin_22800.
  2-Methylpropanoyl-CoA <=> [Dihydrolipoyllysine-residue (2-methylpropanoyl)transferase] S-(2-methylpropanoyl)dihydrolipoyllysine. 2-Methylpropanoyl-CoA + Enzyme N6-(dihydrolipoyl)lysine <=> CoA + [Dihydrolipoyllysine-residue (2-methylpropanoyl)transferase] S-(2-methylpropanoyl)dihydrolipoyllysine (R02662, EC 2.3.1.168). Catalysed by 2-oxoisovalerate dehydrogenase E2 component (dihydrolipoyl transacylase): Avin_10790.
  D-Phenylalanine <=> Phenylpyruvate. D-Phenylalanine + H2O + Quinone <=> Phenylpyruvate + Ammonia + Hydroquinone (R01374, EC 1.4.5.1). Catalysed by D-amino-acid dehydrogenase: dadA (Avin_47980).
  Phenylpyruvate <=> 2-Hydroxyphenylacetate. Phenylpyruvate + Oxygen <=> 2-Hydroxyphenylacetate + CO2 (R01372, EC 1.13.11.27). Catalysed by 4-hydroxyphenylpyruvate dioxygenase: hppD.
  L-Phenylalanine <=> 2-Phenylacetamide. L-Phenylalanine + Oxygen <=> 2-Phenylacetamide + CO2 (R00698, EC 1.11.1.21). Catalysed by catalase-peroxidase: katG (Avin_05880).
  L-Phenylalanine <=> L-Tyrosine. Tetrahydrobiopterin + L-Phenylalanine + Oxygen <=> Dihydrobiopterin + L-Tyrosine + H2O (R01795, EC 1.14.16.1). Catalysed by phenylalanine-4-hydroxylase: phhA (Avin_34650).
  (S)-4-Hydroxymandelate <=> 4-Hydroxyphenylglyoxylate. (S)-4-Hydroxymandelate + Oxygen <=> 4-Hydroxyphenylglyoxylate + Hydrogen peroxide (R06633, EC 1.1.3.46). Catalysed by 4-hydroxymandelate oxidase: lldD (Avin_12350).
  4-Hydroxyphenylacetate <=> 3,4-Dihydroxyphenylacetate. 4-Hydroxyphenylacetate + Oxygen + NADH + H+ <=> 3,4-Dihydroxyphenylacetate + NAD+ + H2O (R02698, EC 1.14.14.9). Catalysed by 4-hydroxyphenylacetate 3-hydroxylase, reductase component: Avin_32170; 4-hydroxyphenylacetate 3-monooxygenase: Avin_32180.
  Feruloyl-CoA <=> 4-Hydroxy-3-methoxyphenyl-beta-hydroxypropanoyl-CoA. Feruloyl-CoA + H2O <=> 4-Hydroxy-3-methoxyphenyl-beta-hydroxypropanoyl-CoA (R05772, EC 4.1.2.61). Catalysed by feruloyl-CoA hydratase/lyase: ech (Avin_14230).
  4-Hydroxy-3-methoxyphenyl-beta-hydroxypropanoyl-CoA <=> 4-Hydroxy-3-methoxy-benzaldehyde. 4-Hydroxy-3-methoxyphenyl-beta-hydroxypropanoyl-CoA <=> 4-Hydroxy-3-methoxy-benzaldehyde + Acetyl-CoA (R05773, EC 4.1.2.61). Catalysed by feruloyl-CoA hydratase/lyase: ech.
  4-Hydroxy-3-methoxy-benzaldehyde <=> Vanillate. 4-Hydroxy-3-methoxy-benzaldehyde + NAD+ + H2O <=> Vanillate + NADH + H+ (R05699, EC 1.2.1.67). Catalysed by vanillin dehydrogenase: vdh (Avin_14240).
  Ferulate <=> Feruloyl-CoA. Ferulate + CoA + ATP <=> Feruloyl-CoA + Products of ATP breakdown (R05744, EC 6.2.1.34). Catalysed by trans-feruloyl-CoA synthase: fcs (Avin_14250), Avin_42140.
  4-Coumaryl alcohol <=> p-Hydroxyphenyl lignin (R04007, EC 1.11.1.21). Catalysed by catalase-peroxidase: katG.
  Coniferyl alcohol <=> Guaiacyl lignin (R02596, EC 1.11.1.21). Catalysed by catalase-peroxidase: katG.
  Sinapyl alcohol <=> Syringyl lignin (R03919, EC 1.11.1.21). Catalysed by catalase-peroxidase: katG.
  Itaconate <=> Itaconyl-CoA. ATP + Itaconate + CoA <=> ADP + Orthophosphate + Itaconyl-CoA (R02404, EC 6.2.1.5). Catalysed by succinyl-CoA synthetase alpha subunit: sucC; succinyl-CoA synthetase beta subunit: Avin_29740.
  2-Deoxy-5-keto-D-gluconic acid 6-phosphate <=> 2-Deoxy-5-keto-D-gluconic acid. 2-Deoxy-5-keto-D-gluconic acid + ATP <=> 2-Deoxy-5-keto-D-gluconic acid 6-phosphate + ADP (R05661, EC 2.7.1.92). Catalysed by 5-dehydro-2-deoxygluconokinase: iolC (Avin_50040).
  GTP <=> GMP. GTP + H2O <=> GMP + Diphosphate (R00426, EC 3.6.1.9). Catalysed by nucleoside triphosphate diphosphatase: mazG.
  GTP <=> Guanosine 3'-diphosphate 5'-triphosphate. ATP + GTP <=> AMP + Guanosine 3'-diphosphate 5'-triphosphate (R00429, EC 2.7.6.5). Catalysed by GTP pyrophosphokinase: ilvM (Avin_37060); GTP diphosphokinase / guanosine-3',5'-bis(diphosphate) 3'-diphosphatase: relA (Avin_02810).
  Guanosine 3'-diphosphate 5'-triphosphate <=> Guanosine 3',5'-bis(diphosphate). Guanosine 3'-diphosphate 5'-triphosphate + H2O <=> Guanosine 3',5'-bis(diphosphate) + Orthophosphate (R03409, EC 3.6.1.11, 3.6.1.40). Catalysed by exopolyphosphatase / guanosine-5'-triphosphate,3'-diphosphate pyrophosphatase: ppx (Avin_47430).
  Guanosine 3',5'-bis(diphosphate) <=> GDP. Guanosine 3',5'-bis(diphosphate) + H2O <=> GDP + Diphosphate (R00336, EC 3.1.7.2). Catalysed by GTP diphosphokinase / guanosine-3',5'-bis(diphosphate) 3'-diphosphatase: relA.
  GDP <=> GTP. GTP + Pyruvate <=> GDP + Phosphoenolpyruvate (R00430, EC 2.7.1.40). Catalysed by pyruvate kinase: pykA-2, pykA-1, pykA-6, pykA-3, pykA-5, pykA-4.
  GTP <=> 3',5'-Cyclic GMP. GTP <=> 3',5'-Cyclic GMP + Diphosphate (R00434, EC 4.6.1.1). Catalysed by adenylate cyclase: cyaB (Avin_32750).
  Guanine <=> GMP. GMP + Diphosphate <=> Guanine + 5-Phospho-alpha-D-ribose 1-diphosphate (R01229, EC 2.4.2.22, 2.4.2.8). Catalysed by hypoxanthine phosphoribosyltransferase: hpt (Avin_41350); xanthine phosphoribosyltransferase: xpt (Avin_47930).
  Xanthine <=> Xanthosine 5'-phosphate. Xanthosine 5'-phosphate + Diphosphate <=> Xanthine + 5-Phospho-alpha-D-ribose 1-diphosphate (R02142, EC 2.4.2.22, 2.4.2.8). Catalysed by hypoxanthine phosphoribosyltransferase: hpt; xanthine phosphoribosyltransferase: xpt.
  Xanthosine 5'-phosphate <=> Xanthosine. Xanthosine 5'-phosphate + H2O <=> Xanthosine + Orthophosphate (R02719, EC 3.1.3.5). Catalysed by 5'-nucleotidase: Avin_00130; 5'/3'-nucleotidase: surE.
  Xanthosine <=> Xanthine. Xanthosine + Orthophosphate <=> Xanthine + alpha-D-Ribose 1-phosphate (R02297, EC 2.4.2.1). Catalysed by purine/pyrimidine-nucleoside phosphorylase: Avin_29860.
  dGTP <=> dGMP. dGTP + H2O <=> dGMP + Diphosphate (R01855, EC 3.6.1.-). Catalysed by XTP/dITP diphosphohydrolase: rdgB (Avin_03010).
  dGTP <=> Deoxyguanosine. dGTP + H2O <=> Deoxyguanosine + Triphosphate (R01856, EC 3.1.5.1). Catalysed by dGTPase: Avin_18960.
  Deoxyguanosine <=> dGMP. dGMP + H2O <=> Deoxyguanosine + Orthophosphate (R01968, EC 3.1.3.5). Catalysed by 5'-nucleotidase: Avin_00130; 5'/3'-nucleotidase: surE.
  Dihydrofolate <=> Folate. Dihydrofolate + NAD+ <=> Folate + NADH + H+ (R02235, EC 1.5.1.3). Catalysed by dihydrofolate reductase: Avin_48110.
  Folate <=> Tetrahydrofolate. Tetrahydrofolate + 2 NAD+ <=> Folate + 2 NADH + 2 H+ (R00937, EC 1.5.1.3). Catalysed by dihydrofolate reductase: Avin_48110.
  Tetrahydrofolate <=> 10-Formyltetrahydrofolate. 10-Formyltetrahydrofolate + H2O <=> Formate + Tetrahydrofolate (R00944, EC 3.5.1.10). Catalysed by formyltetrahydrofolate deformylase: purU (Avin_38280).
  Folinic acid <=> 5,10-Methenyltetrahydrofolate. ATP + Folinic acid + H+ <=> ADP + Orthophosphate + 5,10-Methenyltetrahydrofolate (R02301, EC 6.3.3.2). Catalysed by 5-formyltetrahydrofolate cyclo-ligase: Avin_47370.
  Tetrahydrofolate <=> 10-Formyltetrahydrofolate. L-Methionyl-tRNA + 10-Formyltetrahydrofolate <=> Tetrahydrofolate + N-Formylmethionyl-tRNA (R03940, EC 2.1.2.9). Catalysed by methionyl-tRNA formyltransferase: fmt (Avin_00160).
  Tetrahydrofolate <=> 5,10-Methenyltetrahydrofolate. 5'-Phosphoribosylglycinamide + 5,10-Methenyltetrahydrofolate + H2O <=> 5'-Phosphoribosyl-N-formylglycinamide + Tetrahydrofolate (R04326, EC 2.1.2.2). Catalysed by phosphoribosylglycinamide formyltransferase 1: purN.
  Folate <=> Tetrahydrofolate. Tetrahydrofolate + 2 NADP+ <=> Folate + 2 NADPH + 2 H+ (R00940, EC 1.5.1.3). Catalysed by dihydrofolate reductase: Avin_48110.
  Dihydrofolate <=> Folate. Dihydrofolate + NADP+ <=> Folate + NADPH + H+ (R02236, EC 1.5.1.3). Catalysed by dihydrofolate reductase: Avin_48110.
  Thiosulfate <=> Sulfite. Thiosulfate + Cyanide ion <=> Sulfite + Thiocyanate (R01931, EC 2.8.1.1). Catalysed by thiosulfate/3-mercaptopyruvate sulfurtransferase: rhdA, Avin_32980; thiosulfate sulfurtransferase: glpE (Avin_46860).
  P1,P4-Bis(5'-adenosyl)tetraphosphate <=> ADP. P1,P4-Bis(5'-adenosyl)tetraphosphate + H2O <=> 2 ADP (R00125, EC 3.6.1.41). Catalysed by bis(5'-nucleosyl)-tetraphosphatase (symmetrical): apaH (Avin_46850).
  AMP <=> Adenine. AMP + H2O <=> Adenine + D-Ribose 5-phosphate (R00182, EC 3.2.2.4). Catalysed by AMP nucleosidase: Avin_09370; pyrimidine/purine-5'-nucleotide nucleosidase: Avin_27090.
  Adenosine <=> Adenine. Adenosine + Orthophosphate <=> Adenine + alpha-D-Ribose 1-phosphate (R01561, EC 2.4.2.1). Catalysed by purine-nucleoside/S-methyl-5'-thioadenosine phosphorylase / adenosine deaminase: Avin_11950; purine/pyrimidine-nucleoside phosphorylase: Avin_29860.
  ATP <=> AMP. ATP + H2O <=> AMP + Diphosphate (R00087, EC 3.6.1.9). Catalysed by nucleoside triphosphate diphosphatase: mazG.
  ATP <=> 3',5'-Cyclic AMP. ATP <=> 3',5'-Cyclic AMP + Diphosphate (R00089, EC 4.6.1.1). Catalysed by adenylate cyclase: cyaB.
  3',5'-Cyclic AMP <=> AMP. 3',5'-Cyclic AMP + H2O <=> AMP (R00191, EC 3.1.4.53). Catalysed by 3',5'-cyclic-AMP phosphodiesterase: Avin_43500.
  dATP <=> dADP. dATP + Pyruvate <=> dADP + Phosphoenolpyruvate (R01138, EC 2.7.1.40). Catalysed by pyruvate kinase: pykA-2, pykA-1, pykA-6, pykA-3, pykA-5, pykA-4.
  dADP <=> dAMP. ATP + dAMP <=> ADP + dADP (R01547, EC 2.7.4.3). Catalysed by adenylate kinase: adk.
  dAMP <=> Deoxyadenosine. dAMP + H2O <=> Deoxyadenosine + Orthophosphate (R02088, EC 3.1.3.5). Catalysed by 5'-nucleotidase: Avin_00130; 5'/3'-nucleotidase: surE.
  Dimethyl sulfone <=> Methanesulfonic acid. Dimethyl sulfone + 2 Reduced FMN + 2 Oxygen <=> Methanesulfonic acid + Formaldehyde + 2 FMN + 2 H2O (R10203, EC 1.14.14.35). Catalysed by dimethylsulfone monooxygenase: sfnG (Avin_43560).
  Methanesulfonic acid <=> Sulfite. Methanesulfonic acid + Reduced FMN + Oxygen <=> FMN + Sulfite + H2O + Formaldehyde (R10206, EC 1.14.14.34, 1.14.14.5). Catalysed by FMN reductase: ssuE (Avin_30520); alkanesulfonate monooxygenase: Avin_03710, ssuD (Avin_21850), ssuD (Avin_30500), Avin_31330, msuD (Avin_43870).
  Cob(I)yrinate a,c diamide <=> Adenosyl cobyrinate a,c diamide. Cob(I)yrinate a,c diamide + ATP <=> Adenosyl cobyrinate a,c diamide + Triphosphate (R05220, EC 2.5.1.17). Catalysed by cob(I)alamin adenosyltransferase: Avin_13380.
  Hypoxanthine <=> Adenine. Adenine + H2O <=> Hypoxanthine + Ammonia (R01244, EC 3.5.4.2). Catalysed by adenine deaminase: Avin_22300.
  IMP <=> Hypoxanthine. IMP + Diphosphate <=> Hypoxanthine + 5-Phospho-alpha-D-ribose 1-diphosphate (R01132, EC 2.4.2.8). Catalysed by hypoxanthine phosphoribosyltransferase: hpt.
  Dimethylallyl diphosphate <=> tRNA containing 6-isopentenyladenosine. Dimethylallyl diphosphate + tRNA adenine <=> Diphosphate + tRNA containing 6-isopentenyladenosine (R01122, EC 2.5.1.75). Catalysed by tRNA dimethylallyltransferase: miaA (Avin_07530).
  3-Methyl-2-oxobutanoic acid <=> L-Valine. L-Valine + Pyruvate <=> 3-Methyl-2-oxobutanoic acid + L-Alanine (R01215, EC 2.6.1.66). Catalysed by alanine-synthesizing transaminase: Avin_15420.
  3-Methyl-2-oxobutanoic acid <=> L-Valine. L-Valine + H2O + NAD+ <=> 3-Methyl-2-oxobutanoic acid + Ammonia + NADH + H+ (R01434, EC 1.4.1.9). Catalysed by leucine dehydrogenase: Avin_10760.
  3-Methyl-2-oxobutanoic acid <=> [Dihydrolipoyllysine-residue (2-methylpropanoyl)transferase] S-(2-methylpropanoyl)dihydrolipoyllysine. 3-Methyl-2-oxobutanoic acid + Enzyme N6-(lipoyl)lysine <=> [Dihydrolipoyllysine-residue (2-methylpropanoyl)transferase] S-(2-methylpropanoyl)dihydrolipoyllysine + CO2 (R01701, EC 1.2.4.4). Catalysed by 2-oxoisovalerate dehydrogenase E1 component subunit alpha: Avin_10770; 2-oxoisovalerate dehydrogenase E1 component subunit beta: Avin_10780.
  2-Oxobutanoate <=> 2-(alpha-Hydroxypropyl)thiamine diphosphate. 2-Oxobutanoate + Thiamin diphosphate <=> 2-(alpha-Hydroxypropyl)thiamine diphosphate + CO2 (R10996, EC 1.2.4.4). Catalysed by 2-oxoisovalerate dehydrogenase E1 component subunit alpha: Avin_10770; 2-oxoisovalerate dehydrogenase E1 component subunit beta: Avin_10780.
  2-(alpha-Hydroxypropyl)thiamine diphosphate <=> Enzyme N6-(S-propyldihydrolipoyl)lysine. 2-(alpha-Hydroxypropyl)thiamine diphosphate + Enzyme N6-(lipoyl)lysine <=> Enzyme N6-(S-propyldihydrolipoyl)lysine + Thiamin diphosphate (R10997, EC 1.2.4.4). Catalysed by 2-oxoisovalerate dehydrogenase E1 component subunit alpha: Avin_10770; 2-oxoisovalerate dehydrogenase E1 component subunit beta: Avin_10780.
  (S)-3-Methyl-2-oxopentanoic acid <=> L-Isoleucine. L-Isoleucine + NAD+ + H2O <=> (S)-3-Methyl-2-oxopentanoic acid + Ammonia + NADH + H+ (R02196, EC 1.4.1.9). Catalysed by leucine dehydrogenase: Avin_10760.
  (S)-3-Methyl-2-oxopentanoic acid <=> [Dihydrolipoyllysine-residue (2-methylpropanoyl)transferase] S-(2-methylbutanoyl)dihydrolipoyllysine. (S)-3-Methyl-2-oxopentanoic acid + Enzyme N6-(lipoyl)lysine <=> [Dihydrolipoyllysine-residue (2-methylpropanoyl)transferase] S-(2-methylbutanoyl)dihydrolipoyllysine + CO2 (R04225, EC 1.2.4.4). Catalysed by 2-oxoisovalerate dehydrogenase E1 component subunit alpha: Avin_10770; 2-oxoisovalerate dehydrogenase E1 component subunit beta: Avin_10780.
  (S)-2-Methylbutanoyl-CoA <=> [Dihydrolipoyllysine-residue (2-methylpropanoyl)transferase] S-(2-methylbutanoyl)dihydrolipoyllysine. (S)-2-Methylbutanoyl-CoA + Enzyme N6-(dihydrolipoyl)lysine <=> CoA + [Dihydrolipoyllysine-residue (2-methylpropanoyl)transferase] S-(2-methylbutanoyl)dihydrolipoyllysine (R03174, EC 2.3.1.168). Catalysed by 2-oxoisovalerate dehydrogenase E2 component (dihydrolipoyl transacylase): Avin_10790.
  D-Fructose <=> D-Fructose 6-phosphate. ATP + D-Fructose <=> ADP + D-Fructose 6-phosphate (R00760, EC 2.7.1.4). Catalysed by fructokinase: Avin_16610, Avin_17670.
  D-Fructose 1-phosphate <=> Glycerone phosphate. D-Fructose 1-phosphate <=> Glycerone phosphate + D-Glyceraldehyde (R02568, EC 4.1.2.13). Catalysed by fructose-bisphosphate aldolase, class II: fba.
  D-Fructose 1-phosphate <=> D-Fructose 1,6-bisphosphate. ATP + D-Fructose 1-phosphate <=> ADP + D-Fructose 1,6-bisphosphate (R13203, EC 2.7.1.56). Catalysed by 1-phosphofructokinase: fruK (Avin_12200).
  D-Fructose <=> D-Fructose 1-phosphate. Protein N(pi)-phospho-L-histidine + D-Fructose <=> Protein histidine + D-Fructose 1-phosphate (R03232, EC 2.7.1.202). Catalysed by fructose PTS system EIIBC or EIIC component: fruA (Avin_12210).
  alpha-D-Glucose <=> beta-D-Glucose (R01602, EC 5.1.3.3). Catalysed by aldose 1-epimerase: Avin_51460.
  beta-D-Glucose <=> beta-D-Glucose 6-phosphate. ATP + beta-D-Glucose <=> ADP + beta-D-Glucose 6-phosphate (R01600, EC 2.7.1.2). Catalysed by glucokinase: glk-2, glk-1.
  alpha-D-Glucose <=> Dextrin. Dextrin + H2O <=> D-Glucose + Dextrin (R01791, EC 3.2.1.10, 3.2.1.3). Catalysed by glucoamylase: Avin_26980; oligo-1,6-glucosidase: Avin_08330.
  CTP <=> CMP. CTP + H2O <=> CMP + Diphosphate (R00515, EC 3.6.1.9, 3.6.1.-). Catalysed by nucleoside triphosphate diphosphatase: mazG; nucleoside triphosphate pyrophosphatase: maf (Avin_12680).
  CMP <=> Cytosine. CMP + H2O <=> Cytosine + D-Ribose 5-phosphate (R00510, EC 3.2.2.10). Catalysed by pyrimidine/purine-5'-nucleotide nucleosidase: Avin_27090.
  CMP <=> Cytidine. CMP + H2O <=> Cytidine + Orthophosphate (R00511, EC 3.1.3.5). Catalysed by 5'-nucleotidase: Avin_00130; 5'/3'-nucleotidase: surE.
  Uracil <=> Cytosine. Cytosine + H2O <=> Uracil + Ammonia (R00974, EC 3.5.4.1). Catalysed by cytosine/creatinine deaminase: codA (Avin_30170).
  Cytidine <=> Cytosine. Cytidine + Orthophosphate <=> Cytosine + alpha-D-Ribose 1-phosphate (R02296, EC 2.4.2.2). Catalysed by purine/pyrimidine-nucleoside phosphorylase: Avin_29860.
  CDP <=> CMP. ATP + CMP <=> ADP + CDP (R00512, EC 2.7.4.25). Catalysed by CMP/dCMP kinase: cmk (Avin_15860).
  dCTP <=> dUTP. dCTP + H2O <=> dUTP + Ammonia (R02325, EC 3.5.4.13). Catalysed by dCTP deaminase: dcd (Avin_19300).
  dUDP <=> dUMP. ATP + dUMP <=> ADP + dUDP (R02098, EC 2.7.4.9). Catalysed by dTMP kinase: tmk.
  L-Serine <=> Dehydroalanine. L-Serine <=> Dehydroalanine + H2O (R00590, EC 4.3.1.17). Catalysed by L-serine dehydratase: sdaA.
  L-Serine <=> 5,10-Methylenetetrahydromethanopterin. L-Serine + 5,6,7,8-Tetrahydromethanopterin <=> 5,10-Methylenetetrahydromethanopterin + Glycine + H2O (R09099, EC 2.1.2.1). Catalysed by glycine hydroxymethyltransferase: glyA.
  D-Glycerate <=> 2-Hydroxy-3-oxopropanoate. D-Glycerate + NAD+ <=> 2-Hydroxy-3-oxopropanoate + NADH + H+ (R01745, EC 1.1.1.60). Catalysed by 2-hydroxy-3-oxopropionate reductase: garR (Avin_43420).
  D-Glycerate <=> 2-Hydroxy-3-oxopropanoate. D-Glycerate + NADP+ <=> 2-Hydroxy-3-oxopropanoate + NADPH + H+ (R01747, EC 1.1.1.60). Catalysed by 2-hydroxy-3-oxopropionate reductase: garR.
  N-Acetyl-D-glucosamine <=> N-Acetyl-alpha-D-glucosamine 1-phosphate. N-Acetyl-D-glucosamine + ATP <=> N-Acetyl-alpha-D-glucosamine 1-phosphate + ADP (R08968, EC 2.7.1.162, 2.7.1.-). Catalysed by N-acetylmuramate 1-kinase: Avin_46790.
  Chitobiose <=> N-Acetyl-D-glucosamine. Chitobiose + H2O <=> 2 N-Acetyl-D-glucosamine (R00022, EC 3.2.1.52). Catalysed by beta-N-acetylhexosaminidase: Avin_14540.
  Uroporphyrinogen I <=> Coproporphyrinogen I. Uroporphyrinogen I <=> Coproporphyrinogen I + 4 CO2 (R04972, EC 4.1.1.37). Catalysed by uroporphyrinogen decarboxylase: hemE.
  Heme <=> Heme O. Heme + H2O + trans,trans-Farnesyl diphosphate <=> Heme O + Diphosphate (R07411, EC 2.5.1.141). Catalysed by heme o synthase: cyoE (Avin_00940).
  Heme O <=> Heme A. Heme O + H2O + 2 Acceptor <=> Heme A + 2 Reduced acceptor (R07412, EC 1.17.99.9). Catalysed by heme a synthase: Avin_00950.
  Hydroxyproline <=> L-1-Pyrroline-3-hydroxy-5-carboxylate. Hydroxyproline + NAD+ <=> L-1-Pyrroline-3-hydroxy-5-carboxylate + NADH + H+ (R03291, EC 1.5.1.2). Catalysed by pyrroline-5-carboxylate reductase: proC.
  Hydroxyproline <=> L-1-Pyrroline-3-hydroxy-5-carboxylate. Hydroxyproline + NADP+ <=> L-1-Pyrroline-3-hydroxy-5-carboxylate + NADPH + H+ (R03293, EC 1.5.1.2). Catalysed by pyrroline-5-carboxylate reductase: proC.
  alpha-D-Ribose 1-phosphate <=> D-Ribose 5-phosphate (R01057, EC 5.4.2.2). Catalysed by phosphomannomutase / phosphoglucomutase: algC.
  UMP <=> UTP. UTP + H2O <=> UMP + Diphosphate (R00662, EC 3.6.1.9, 3.6.1.-). Catalysed by nucleoside triphosphate diphosphatase: mazG; nucleoside triphosphate pyrophosphatase: maf; UTP pyrophosphatase: Avin_05640.
  UMP <=> Uridine. UMP + H2O <=> Uridine + Orthophosphate (R00963, EC 3.1.3.5). Catalysed by 5'-nucleotidase: Avin_00130; 5'/3'-nucleotidase: surE.
  UMP <=> Uracil. UMP + Diphosphate <=> Uracil + 5-Phospho-alpha-D-ribose 1-diphosphate (R00966, EC 2.4.2.9). Catalysed by uracil phosphoribosyltransferase: upp (Avin_41360); pyrimidine operon attenuation protein / uracil phosphoribosyltransferase: pyrR (Avin_03130).
  UMP <=> Uracil. UMP + H2O <=> Uracil + D-Ribose 5-phosphate (R12955, EC 3.2.2.10). Catalysed by pyrimidine/purine-5'-nucleotide nucleosidase: Avin_27090.
  Riboflavin <=> FMN. FMN + H2O <=> Riboflavin + Orthophosphate (R00548, EC 3.1.3.102, 3.1.3.2). Catalysed by acid phosphatase (class A): Avin_00690; FMN hydrolase / 5-amino-6-(5-phospho-D-ribitylamino)uracil phosphatase: Avin_47740.
  Thiamin diphosphate <=> Thiamin monophosphate. Thiamin diphosphate + H2O <=> Thiamin monophosphate + Orthophosphate (R00615, EC 3.6.1.-). Catalysed by ribosome biogenesis GTPase / thiamine phosphate phosphatase: Avin_07460.
  Thiamin diphosphate <=> Thiamin triphosphate. Thiamin diphosphate + ADP <=> Thiamin triphosphate + AMP (R11319, EC 2.7.4.3). Catalysed by adenylate kinase: adk.
  Inositol 1-phosphate <=> myo-Inositol. Inositol 1-phosphate + H2O <=> myo-Inositol + Orthophosphate (R01185, EC 3.1.3.25). Catalysed by myo-inositol-1(or 4)-monophosphatase: suhB.
  myo-Inositol <=> 2,4,6/3,5-Pentahydroxycyclohexanone. myo-Inositol + NAD+ <=> 2,4,6/3,5-Pentahydroxycyclohexanone + NADH + H+ (R01183, EC 1.1.1.18). Catalysed by myo-inositol 2-dehydrogenase / D-chiro-inositol 1-dehydrogenase: Avin_09420, Avin_31420, idh (Avin_50110).
  2,4,6/3,5-Pentahydroxycyclohexanone <=> 3D-3,5/4-Trihydroxycyclohexane-1,2-dione. 2,4,6/3,5-Pentahydroxycyclohexanone <=> 3D-3,5/4-Trihydroxycyclohexane-1,2-dione + H2O (R02782, EC 4.2.1.44). Catalysed by inosose dehydratase: iolE (Avin_50050), Avin_50250.
  3D-3,5/4-Trihydroxycyclohexane-1,2-dione <=> 5-Deoxy-D-glucuronate. 3D-3,5/4-Trihydroxycyclohexane-1,2-dione + H2O <=> 5-Deoxy-D-glucuronate (R08603, EC 3.7.1.22). Catalysed by 3D-(3,5/4)-trihydroxycyclohexane-1,2-dione acylhydrolase (decyclizing): iolD (Avin_50100).
  5-Deoxy-D-glucuronate <=> 2-Deoxy-5-keto-D-gluconic acid (R08503, EC 5.3.1.30). Catalysed by 5-deoxy-glucuronate isomerase: iolB (Avin_50060).
  Triacylated phosphatidyl-myo-inositol dimannoside <=> Triacylated phosphatidyl-myo-inositol trimannoside. GDP-D-mannose + Triacylated phosphatidyl-myo-inositol dimannoside <=> GDP + Triacylated phosphatidyl-myo-inositol trimannoside (R11994, EC 2.4.1.-). Catalysed by alpha-1,6-mannosyltransferase: Avin_17910.
  Menaquinone <=> Menaquinol. Menaquinone + H+ + NADH <=> Menaquinol + NAD+ (R02964, EC 1.6.5.2). Catalysed by NAD(P)H dehydrogenase (quinone): Avin_20800; NAD(P)H dehydrogenase (quinone): Avin_00380, Avin_36830.
  3,4-Dihydroxybenzoate <=> 4-Carboxy-2-hydroxymuconate semialdehyde. 3,4-Dihydroxybenzoate + Oxygen <=> 4-Carboxy-2-hydroxymuconate semialdehyde (R01632, EC 1.13.11.8). Catalysed by protocatechuate 4,5-dioxygenase, beta chain: Avin_42210.
  4-Hydroxybenzoate <=> 3,4-Dihydroxybenzoate. 4-Hydroxybenzoate + Oxygen + NADPH + H+ <=> 3,4-Dihydroxybenzoate + NADP+ + H2O (R01298, EC 1.14.13.2). Catalysed by p-hydroxybenzoate 3-monooxygenase: pobA (Avin_14390).
  2-Polyprenyl-6-methoxyphenol <=> 2-Polyprenyl-6-methoxy-1,4-benzoquinone. 2-Polyprenyl-6-methoxyphenol + Oxygen <=> 2-Polyprenyl-6-methoxy-1,4-benzoquinone + H2O (R08773, EC 1.14.13.-). Catalysed by 2-octaprenyl-6-methoxyphenol hydroxylase: ubiH.
  2-Polyprenyl-6-methoxy-1,4-benzoquinone <=> 2-Polyprenyl-3-methyl-6-methoxy-1,4-benzoquinone. 2-Polyprenyl-6-methoxy-1,4-benzoquinone + S-Adenosyl-L-methionine <=> 2-Polyprenyl-3-methyl-6-methoxy-1,4-benzoquinone + S-Adenosyl-L-homocysteine (R08774). Catalysed by demethylmenaquinone methyltransferase / 2-methoxy-6-polyprenyl-1,4-benzoquinol methylase: ubiE.
  2-Polyprenyl-3-methyl-6-methoxy-1,4-benzoquinone <=> 2-Polyprenyl-3-methyl-5-hydroxy-6-methoxy-1,4-benzoquinone. 2-Polyprenyl-3-methyl-6-methoxy-1,4-benzoquinone + Reduced acceptor + Oxygen <=> 2-Polyprenyl-3-methyl-5-hydroxy-6-methoxy-1,4-benzoquinone + Acceptor + H2O (R08775, EC 1.14.13.-). Catalysed by 3-demethoxyubiquinol 3-hydroxylase: coq7.
  Links Ubiquinol and Ubiquinone. 2 Ubiquinol + Oxygen + 4 H+ <=> 2 Ubiquinone + 2 H2O + 4 H+ (R11325, EC 7.1.1.7). Catalysed by cytochrome bd ubiquinol oxidase subunit I: Avin_11050, cydA (Avin_19890); cytochrome bd ubiquinol oxidase subunit II: Avin_11040, cydB (Avin_19880).
  meso-2,6-Diaminoheptanedioate <=> UDP-N-acetylmuramoyl-L-alanyl-gamma-D-glutamyl-meso-2,6-diaminopimelate. ATP + UDP-N-acetylmuramoyl-L-alanyl-D-glutamate + meso-2,6-Diaminoheptanedioate <=> ADP + Orthophosphate + UDP-N-acetylmuramoyl-L-alanyl-gamma-D-glutamyl-meso-2,6-diaminopimelate (R02788, EC 6.3.2.13). Catalysed by UDP-N-acetylmuramoyl-L-alanyl-D-glutamate--2,6-diaminopimelate ligase: murE (Avin_13200).
  UDP-N-acetylmuramoyl-L-alanyl-gamma-D-glutamyl-meso-2,6-diaminopimelate <=> UDP-N-acetylmuramoyl-L-alanyl-D-glutamyl-6-carboxy-L-lysyl-D-alanyl-D-alanine. ATP + UDP-N-acetylmuramoyl-L-alanyl-gamma-D-glutamyl-meso-2,6-diaminopimelate + D-Alanyl-D-alanine <=> ADP + Orthophosphate + UDP-N-acetylmuramoyl-L-alanyl-D-glutamyl-6-carboxy-L-lysyl-D-alanyl-D-alanine (R04617, EC 6.3.2.10). Catalysed by UDP-N-acetylmuramoyl-tripeptide--D-alanyl-D-alanine ligase: murF (Avin_13210).
  UDP-N-acetylmuramoyl-L-alanyl-D-glutamyl-6-carboxy-L-lysyl-D-alanyl-D-alanine <=> Undecaprenyl-diphospho-N-acetylmuramoyl-L-alanyl-D-glutamyl-meso-2,6-diaminopimeloyl-D-alanyl-D-alanine. UDP-N-acetylmuramoyl-L-alanyl-D-glutamyl-6-carboxy-L-lysyl-D-alanyl-D-alanine + di-trans,poly-cis-Undecaprenyl phosphate <=> UMP + Undecaprenyl-diphospho-N-acetylmuramoyl-L-alanyl-D-glutamyl-meso-2,6-diaminopimeloyl-D-alanyl-D-alanine (R05630, EC 2.7.8.13). Catalysed by phospho-N-acetylmuramoyl-pentapeptide-transferase: mraY (Avin_13220).
  Undecaprenyl-diphospho-N-acetylmuramoyl-L-alanyl-D-glutamyl-meso-2,6-diaminopimeloyl-D-alanyl-D-alanine <=> Undecaprenyl-diphospho-N-acetylmuramoyl-(N-acetylglucosamine)-L-alanyl-D-glutamyl-meso-2,6-diaminopimeloyl-D-alanyl-D-alanine. Undecaprenyl-diphospho-N-acetylmuramoyl-L-alanyl-D-glutamyl-meso-2,6-diaminopimeloyl-D-alanyl-D-alanine + UDP-N-acetyl-alpha-D-glucosamine <=> Undecaprenyl-diphospho-N-acetylmuramoyl-(N-acetylglucosamine)-L-alanyl-D-glutamyl-meso-2,6-diaminopimeloyl-D-alanyl-D-alanine + UDP (R05032, EC 2.4.1.227). Catalysed by UDP-N-acetylglucosamine--N-acetylmuramyl-(pentapeptide) pyrophosphoryl-undecaprenol N-acetylglucosamine transferase: murG (Avin_13250).
  UDP-glucose <=> D-Glucose 1-phosphate. UDP-glucose + H2O <=> UMP + D-Glucose 1-phosphate (R00287, EC 3.6.1.9). Catalysed by nucleoside triphosphate diphosphatase: mazG.
  Sucrose <=> D-Glucose + D-Fructose. Sucrose + H2O <=> D-Fructose + D-Glucose (R00801, EC 3.2.1.10, 3.2.1.20, 3.2.1.26). Catalysed by oligo-1,6-glucosidase: Avin_08330; alpha-glucosidase: aglA-2 (Avin_02470), aglA-1 (Avin_51470), Avin_51780; beta-fructofuranosidase: scrB (Avin_51810).
  UDP-glucose <=> alpha,alpha'-Trehalose 6-phosphate. UDP-glucose + alpha-D-Glucose 6-phosphate <=> UDP + alpha,alpha'-Trehalose 6-phosphate (R02737, EC 2.4.1.15). Catalysed by trehalose 6-phosphate synthase: otsA (Avin_42390).
  alpha,alpha'-Trehalose 6-phosphate <=> alpha,alpha-Trehalose. alpha,alpha'-Trehalose 6-phosphate + H2O <=> alpha,alpha-Trehalose + Orthophosphate (R02778, EC 3.1.3.12). Catalysed by trehalose 6-phosphate phosphatase: otsB (Avin_42400).
  UDP-glucose <=> Cellulose. UDP-glucose + Cellulose <=> UDP + Cellulose (R02889, EC 2.4.1.12). Catalysed by cellulose synthase (UDP-forming): bcsAB (Avin_05090).
  1,3-beta-D-Glucan <=> D-Glucose. 1,3-beta-D-Glucan + H2O <=> D-Glucose + 1,3-beta-D-Glucan (R00308, EC 3.2.1.58). Catalysed by glucan 1,3-beta-glucosidase: Avin_07130.
  5-Dehydro-4-deoxy-D-glucarate <=> 2,5-Dioxopentanoate. 5-Dehydro-4-deoxy-D-glucarate <=> 2,5-Dioxopentanoate + H2O + CO2 (R02279, EC 4.2.1.41). Catalysed by 5-dehydro-4-deoxyglucarate dehydratase: Avin_05220.
  L-Arabinonate <=> 2-Dehydro-3-deoxy-L-arabinonate. L-Arabinonate <=> 2-Dehydro-3-deoxy-L-arabinonate + H2O (R02522, EC 4.2.1.25). Catalysed by L-arabonate dehydrase: Avin_49250.
  O-Succinyl-L-homoserine <=> 2-Oxobutanoate. O-Succinyl-L-homoserine + H2O <=> 2-Oxobutanoate + Succinate + Ammonia (R00999, EC 2.5.1.48). Catalysed by cystathionine gamma-synthase: metB.
